iCG875 (xueliang20/MPECMM): Transport, Inner Membrane (part 2 of 2)
Organism: Corynebacterium glutamicum ATCC 13032
205 reactions and 91 genes.
The model file names no subsystems; reactions are grouped by the subsystem or pathway that their identifiers have in BiGG, VMH, KEGG or MetaCyc, so a group may be only a fragment of its pathway.

- Phosphatidylglycerophosphate (dihexadecanoyl, n-C16:0) [cytosol] + ATP [cytosol] + H2O [cytosol] → Phosphate [cytosol] + ADP [cytosol] + H+ [cytosol] + Phosphatidylglycerophosphate (dihexadecanoyl, n-C16:0) [extracellular space]. phosphatidylglycerophosphate transport via ABC system (n-C16:0), encoded by (Cgl1221 and Cgl1222 and Cgl1223) or (Cgl1458 and Cgl1459 and Cgl1460 and Cgl1461). MetaNetX MNXR102553.
- Phosphatidylglycerophosphate (dihexadec-9-enoyl, n-C16:1) [cytosol] + ATP [cytosol] + H2O [cytosol] → Phosphate [cytosol] + ADP [cytosol] + H+ [cytosol] + Phosphatidylglycerophosphate (dihexadec-9-enoyl, n-C16:1) [extracellular space]. phosphatidylglycerophosphate transport via ABC system (n-C16:1), encoded by (Cgl1221 and Cgl1222 and Cgl1223) or (Cgl1458 and Cgl1459 and Cgl1460 and Cgl1461). MetaNetX MNXR102554.
- Phosphatidylglycerophosphate (dioctadecanoyl, n-C18:0) [cytosol] + ATP [cytosol] + H2O [cytosol] → Phosphate [cytosol] + ADP [cytosol] + H+ [cytosol] + Phosphatidylglycerophosphate (dioctadecanoyl, n-C18:0) [extracellular space]. phosphatidylglycerophosphate transport via ABC system (n-C18:0), encoded by (Cgl1221 and Cgl1222 and Cgl1223) or (Cgl1458 and Cgl1459 and Cgl1460 and Cgl1461). MetaNetX MNXR102555.
- Phosphatidylglycerophosphate (dioctadec-11-enoyl, n-C18:1) [cytosol] + ATP [cytosol] + H2O [cytosol] → Phosphate [cytosol] + ADP [cytosol] + H+ [cytosol] + Phosphatidylglycerophosphate (dioctadec-11-enoyl, n-C18:1) [extracellular space]. phosphatidylglycerophosphate transport via ABC system (n-C18:1), encoded by (Cgl1221 and Cgl1222 and Cgl1223) or (Cgl1458 and Cgl1459 and Cgl1460 and Cgl1461). MetaNetX MNXR102558.
- ATP [cytosol] + H2O [cytosol] + Protoheme [cytosol] → H+ [cytosol] + ADP [cytosol] + Phosphate [cytosol] + Protoheme [extracellular space]. protoheme transport via ABC system (EC 3.6.3.41), encoded by (Cgl1221 and Cgl1222 and Cgl1223) or (Cgl1458 and Cgl1459 and Cgl1460 and Cgl1461). Rhea 19261, 19262; MetaNetX MNXR102624.
- H+ [extracellular space] + L-Phenylalanine [extracellular space] ⇌ H+ [cytosol] + L-Phenylalanine [cytosol]. L-phenylalanine reversible transport via proton symport, no gene assigned. Rhea 28926, 28923; MetaNetX MNXR102635.
- Sodium [extracellular space] + (R)-Pantothenate [extracellular space] → (R)-Pantothenate [cytosol] + Sodium [cytosol]. Pantothenate sodium symporter, no gene assigned. Rhea 29927, 29930; MetaNetX MNXR103054.
- ATP [cytosol] + H2O [cytosol] + L-Proline [extracellular space] → H+ [cytosol] + ADP [cytosol] + Phosphate [cytosol] + L-Proline [cytosol]. L-proline transport via ABC system, encoded by Cgl1419. Rhea 29816, 29817; MetaNetX MNXR103210.
- ATP [cytosol] + H2O [cytosol] + L-Prolinylglycine [extracellular space] → H+ [cytosol] + ADP [cytosol] + Phosphate [cytosol] + L-Prolinylglycine [cytosol]. L-Prolinylglycine (Pro-Gly) transport via ABC system, no gene assigned. MetaNetX MNXR103190.
- Sodium [extracellular space] + L-Proline [extracellular space] → L-Proline [cytosol] + Sodium [cytosol]. Na+/Proline_L symporter, encoded by Cgl1163. Rhea 28968, 28969; MetaNetX MNXR103197.
- H+ [extracellular space] + Putrescine [extracellular space] → H+ [cytosol] + Putrescine [cytosol]. putrescine transport in via proton symport, no gene assigned. Rhea 28891, 28892; MetaNetX MNXR103340.
- Ornithine [cytosol] + Putrescine [extracellular space] ⇌ Ornithine [extracellular space] + Putrescine [cytosol]. putrescine/ornithine antiporter, no gene assigned. Rhea 28828, 28830; MetaNetX MNXR103336.
- Ornithine [cytosol] + L-Arginine [extracellular space] ⇌ L-Arginine [cytosol] + Ornithine [extracellular space]. arginine/ornithine antiporter, encoded by Cgl0968. Rhea 34994, 34993; MetaNetX MNXR95946.
- H+ [extracellular space] + L-Arginine [cytosol] → H+ [cytosol] + L-Arginine [extracellular space]. L-arginine transport out via proton antiport, no gene assigned. MetaNetX MNXR95954.
- ATP [cytosol] + H2O [cytosol] + L-Arginine [extracellular space] → H+ [cytosol] + ADP [cytosol] + Phosphate [cytosol] + L-Arginine [cytosol]. L-arginine transport via ABC system (EC 3.6.3.21), no gene assigned. Rhea 29880, 29882; MetaNetX MNXR95952.
- ATP [cytosol] + H2O [cytosol] + Ornithine [extracellular space] → H+ [cytosol] + ADP [cytosol] + Phosphate [cytosol] + Ornithine [cytosol]. ornithine transport via ABC system (EC 3.6.3.21), no gene assigned. Rhea 29883, 29885; MetaNetX MNXR102222.
- Pyridoxal [extracellular space] → Pyridoxal [cytosol]. pyridoxal import, no gene assigned. Rhea 28462, 28465; MetaNetX MNXR103370.
- H+ [extracellular space] + Shikimate [extracellular space] → H+ [cytosol] + Shikimate [cytosol]. shikimate transport in via proton symport, no gene assigned. Rhea 28973, 28972; MetaNetX MNXR104393.
- ATP [cytosol] + H2O [cytosol] + Thiamin [extracellular space] → Thiamin [cytosol] + Phosphate [cytosol] + ADP [cytosol] + H+ [cytosol]. thiamine transport via ABC system, encoded by Cgl1078 and Cgl1079 and Cgl1080. MetaNetX MNXR138862.
- Phosphoenolpyruvate [cytosol] + Trehalose [extracellular space] → Pyruvate [cytosol] + alpha,alpha-Trehalose 6-phosphate [cytosol]. trehalose transport via PEP:Pyr PTS (EC 2.7.1.69), encoded by Cgl1933 or Cgl2875 or Cgl2878. MetaNetX MNXR104931.
- H+ [extracellular space] + L-Tyrosine [extracellular space] ⇌ H+ [cytosol] + L-Tyrosine [cytosol]. L-tyrosine reversible transport via proton symport, no gene assigned. Rhea 28876, 28875; MetaNetX MNXR105003.
- Urea [extracellular space] ⇌ Urea [cytosol]. Urea transport via facilitate diffusion, encoded by Cgl0087 and Cgl0088 and Cgl0089 and Cgl0090. Rhea 32802, 32799; MetaNetX MNXR105156.
- ATP [cytosol] + H2O [cytosol] + L-Valine [extracellular space] → H+ [cytosol] + ADP [cytosol] + Phosphate [cytosol] + L-Valine [cytosol]. L-valine transport via ABC system, encoded by Cgl0930 or Cgl0931 or Cgl0932 or Cgl0934. Rhea 29805, 29803; MetaNetX MNXR105187.
- H+ [extracellular space] + L-Valine [extracellular space] ⇌ H+ [cytosol] + L-Valine [cytosol]. L-valine reversible transport via proton symport, encoded by Cgl2310. MetaNetX MNXR105188.
- H+ [extracellular space] + Xanthine [extracellular space] → H+ [cytosol] + Xanthine [cytosol]. xanthine transport in via proton symport, encoded by Cgl0824 or Cgl2358. Rhea 29663, 29665; MetaNetX MNXR105227.
- Xanthine [extracellular space] ⇌ Xanthine [cytosol]. xanthine reversible transport, no gene assigned. MetaNetX MNXR105226.
- H+ [extracellular space] + Xanthosine [extracellular space] ⇌ H+ [cytosol] + Xanthosine [cytosol]. Xanthosine transport via proton symport, no gene assigned. Rhea 28940, 28942; MetaNetX MNXR105246.
- ATP [cytosol] + H2O [cytosol] + D-Xylose [extracellular space] → D-Xylose [cytosol] + H+ [cytosol] + ADP [cytosol] + Phosphate [cytosol]. D-xylose transport via ABC system, no gene assigned. Rhea 29902, 29900; MetaNetX MNXR105268.
- L-Xylulose [extracellular space] + H+ [extracellular space] → L-Xylulose [cytosol] + H+ [cytosol]. L-xylulose transport in via proton symport, encoded by Cgl0112. MetaNetX MNXR138930.
- CO2 [cytosol] → CO2 [extracellular space]. CO2 transporter via diffusion, no gene assigned. MetaNetX MNXR96810.
- H+ [extracellular space] + Formate [extracellular space] → H+ [cytosol] + Formate [cytosol]. formate transport via proton symport (uptake only), no gene assigned. MetaNetX MNXR99621.
- L-Alanine [extracellular space] + H+ [extracellular space] → L-Alanine [cytosol] + H+ [cytosol]. L-alanine transport in via proton symport (periplasm), encoded by Cgl0470. Rhea 29446, 29444; MetaNetX MNXR95704.
- ATP [cytosol] + butso3 [extracellular space] + H2O [cytosol] → ADP [cytosol] + butso3 [cytosol] + H+ [cytosol] + Phosphate [cytosol]. Butanesulfonate transport via ABC system (periplasm), no gene assigned. MetaNetX MNXR96350.
- but [extracellular space] + H+ [extracellular space] → but [cytosol] + H+ [cytosol]. Butyrate transport via proton symport, reversible (periplasm), no gene assigned. MetaNetX MNXR96353.
- but [extracellular space] + Sodium [extracellular space] → but [cytosol] + Sodium [cytosol]. Butyrate transport via sodium symport (periplasm), no gene assigned.
- bz [extracellular space] + H+ [extracellular space] → bz [cytosol] + H+ [cytosol]. Benzoate transport in via proton symport (periplasm), no gene assigned.
- ATP [cytosol] + Calcium [extracellular space] + H2O [cytosol] → ADP [cytosol] + Calcium [cytosol] + H+ [cytosol] + Phosphate [cytosol]. Calcium transport via ABC system (periplasm) (EC 3.6.3, 3.6.3.8), no gene assigned.
- ATP [cytosol] + chol [extracellular space] + H2O [cytosol] → ADP [cytosol] + chol [cytosol] + H+ [cytosol] + Phosphate [cytosol]. Choline transport via ABC system, no gene assigned. Rhea 38715, 38718; MetaNetX MNXR96691.
- chol [extracellular space] + H+ [extracellular space] → chol [cytosol] + H+ [cytosol]. Choline transport via proton symport (periplasm), no gene assigned. Rhea 28843, 28845; MetaNetX MNXR96692.
- arab_D [cytosol] + H+ [extracellular space] → arab_D [extracellular space] + H+ [cytosol]. D-arabinose transport via proton antiport (periplasm), no gene assigned.
- ATP [cytosol] + ethso3 [extracellular space] + H2O [cytosol] → ADP [cytosol] + ethso3 [cytosol] + H+ [cytosol] + Phosphate [cytosol]. Ethanesulfonate transport via ABC system (periplasm), no gene assigned. MetaNetX MNXR97977.
- Fe3+ [extracellular space] + GTP [cytosol] + H2O [cytosol] → Fe3+ [cytosol] + GDP [cytosol] + H+ [cytosol] + Phosphate [cytosol]. Iron (III) transport via ABC system (GTP) (periplasm), no gene assigned.
- ATP [cytosol] + enter [cytosol] + H2O [cytosol] → ADP [cytosol] + enter [extracellular space] + H+ [cytosol] + Phosphate [cytosol]. Enterochelin transport2 via ABC system periplasm, no gene assigned.
- enter [cytosol] + H+ [extracellular space] ⇌ H+ [cytosol] + enter [extracellular space]. Enterochelin transport (secretion), no gene assigned. Rhea 29435, 29438; MetaNetX MNXR99550.
- D-Fructose [extracellular space] + Phosphoenolpyruvate [cytosol] → D-Fructose 1-phosphate [cytosol] + Pyruvate [cytosol]. D-fructose transport via PEP:Pyr PTS (periplasm), no gene assigned. MetaNetX MNXR99661.
- ATP [cytosol] + gal [extracellular space] + H2O [cytosol] → ADP [cytosol] + D-Galactose [cytosol] + H+ [cytosol] + Phosphate [cytosol]. D-galactose transport via ABC system (periplasm) (EC 3.6.3.17), no gene assigned. MetaNetX MNXR100023.
- L-Glutamate [extracellular space] + H+ [extracellular space] → L-Glutamate [cytosol] + H+ [cytosol]. L-glutamate transport via proton symport, reversible (periplasm), no gene assigned. MetaNetX MNXR100300.
- glyclt [extracellular space] + H+ [extracellular space] → Glycolate [cytosol] + H+ [cytosol]. Glycolate transport via proton symport,, no gene assigned. Rhea 29414, 29413; MetaNetX MNXR100334.
- glyclt [extracellular space] + Sodium [extracellular space] → Glycolate [cytosol] + Sodium [cytosol]. Glycolate transport via sodium symport (periplasm), no gene assigned. MetaNetX MNXR100335.
- Glycine [extracellular space] + H+ [extracellular space] → Glycine [cytosol] + H+ [cytosol]. Glycine transport in via proton symport (periplasm), no gene assigned. Rhea 28901, 28902; MetaNetX MNXR100368.
- H+ [extracellular space] + Hexanoate (n-C6:0) [extracellular space] ⇌ H+ [cytosol] + Hexanoate (n-C6:0) [cytosol]. Hexanoate transport via proton symport, reversible (periplasm), no gene assigned. MetaNetX MNXR100622.
- H+ [extracellular space] + icit [extracellular space] ⇌ H+ [cytosol] + Isocitrate [cytosol]. Isocitrate transport in via proton symport, no gene assigned.
- ATP [cytosol] + H2O [cytosol] + isetac [extracellular space] → ADP [cytosol] + H+ [cytosol] + Isethionic acid [cytosol] + Phosphate [cytosol]. Isethionate transport via ABC system (periplasm), no gene assigned. MetaNetX MNXR100880.
- H+ [extracellular space] + lcts [cytosol] → H+ [cytosol] + lcts [extracellular space]. Lactose transport via proton aniport (periplasm), no gene assigned. Rhea 28864, 28866; MetaNetX MNXR101026.
- ATP [cytosol] + H2O [cytosol] + malthx [extracellular space] → ADP [cytosol] + H+ [cytosol] + Maltohexaose [cytosol] + Phosphate [cytosol]. Maltohexaose transport via ABC system (periplasm), no gene assigned. MetaNetX MNXR101353.
- H+ [extracellular space] + melib [extracellular space] → H+ [cytosol] + melib [cytosol]. Melibiose transport in via symport (periplasm), no gene assigned. MetaNetX MNXR138587.
- ATP [cytosol] + H2O [cytosol] + Nitrate [extracellular space] → ADP [cytosol] + H+ [cytosol] + Nitrate [cytosol] + Phosphate [cytosol]. Nitrate transport via ABC system (periplasm) (EC 3.6.3.26), no gene assigned.
- Sodium [extracellular space] + Phenylacetic acid [extracellular space] ⇌ Sodium [cytosol] + Phenylacetic acid [cytosol]. Phenylacetic acid transport via sodium symport MSF, no gene assigned.
- ATP [cytosol] + H2O [cytosol] + pe120 [cytosol] → ADP [cytosol] + H+ [cytosol] + Phosphatidylethanolamine (didodecanoyl, n-C12:0) [extracellular space] + Phosphate [cytosol]. Phosphatidylethanolamine transport via ABC system (n-C12:0, periplasm), no gene assigned. MetaNetX MNXR102441.
- ATP [cytosol] + H2O [cytosol] + pe140 [cytosol] → ADP [cytosol] + H+ [cytosol] + Phosphatidylethanolamine (ditetradecanoyl, n-C14:0) [extracellular space] + Phosphate [cytosol]. Phosphatidylethanolamine transport via ABC system (n-C14:0, periplasm), no gene assigned. MetaNetX MNXR102442.
- ATP [cytosol] + H2O [cytosol] + pe141 [cytosol] → ADP [cytosol] + H+ [cytosol] + Phosphatidylethanolamine (ditetradec-7-enoyl, n-C14:1) [extracellular space] + Phosphate [cytosol]. Phosphatidylethanolamine transport via ABC system (n-C14:1, periplasm), no gene assigned. MetaNetX MNXR102443.
- ATP [cytosol] + H2O [cytosol] + pe160 [cytosol] → ADP [cytosol] + H+ [cytosol] + Phosphatidylethanolamine (dihexadecanoyl, n-C16:0) [extracellular space] + Phosphate [cytosol]. Phosphatidylethanolamine transport via ABC system (n-C16:0, periplasm), no gene assigned. MetaNetX MNXR102444.
- ATP [cytosol] + H2O [cytosol] + pe161 [cytosol] → ADP [cytosol] + H+ [cytosol] + Phosphatidylethanolamine (dihexadec-9enoyl, n-C16:1) [extracellular space] + Phosphate [cytosol]. Phosphatidylethanolamine transport via ABC system (n-C16:1, periplasm), no gene assigned. MetaNetX MNXR102445.
- ATP [cytosol] + H2O [cytosol] + pe180 [cytosol] → ADP [cytosol] + H+ [cytosol] + Phosphatidylethanolamine (dioctadecanoyl, n-C18:0) [extracellular space] + Phosphate [cytosol]. Phosphatidylethanolamine transport via ABC system (n-C18:0, periplasm), no gene assigned. MetaNetX MNXR102450.
- ATP [cytosol] + H2O [cytosol] + pg120 [cytosol] → ADP [cytosol] + H+ [cytosol] + Phosphatidylglycerol (didodecanoyl, n-C12:0) [extracellular space] + Phosphate [cytosol]. Phosphatidylglycerol transport via ABC system (n-C12:0, periplasm), no gene assigned. MetaNetX MNXR102516.
- ATP [cytosol] + H2O [cytosol] + pg140 [cytosol] → ADP [cytosol] + H+ [cytosol] + Phosphatidylglycerol (ditetradecanoyl, n-C14:0) [extracellular space] + Phosphate [cytosol]. Phosphatidylglycerol transport via ABC system (n-C14:0, periplasm), no gene assigned. MetaNetX MNXR102517.
- ATP [cytosol] + H2O [cytosol] + pg141 [cytosol] → ADP [cytosol] + H+ [cytosol] + Phosphatidylglycerol (ditetradec-7-enoyl, n-C14:1) [extracellular space] + Phosphate [cytosol]. Phosphatidylglycerol transport via ABC system (n-C14:1, periplasm), no gene assigned. MetaNetX MNXR102518.
- ATP [cytosol] + H2O [cytosol] + pg160 [cytosol] → ADP [cytosol] + H+ [cytosol] + Phosphatidylglycerol (dihexadecanoyl, n-C16:0) [extracellular space] + Phosphate [cytosol]. Phosphatidylglycerol transport via ABC system (n-C16:0, periplasm), no gene assigned. MetaNetX MNXR102519.
- ATP [cytosol] + H2O [cytosol] + pg161 [cytosol] → ADP [cytosol] + H+ [cytosol] + Phosphatidylglycerol (dihexadec-9-enoyl, n-C16:1) [extracellular space] + Phosphate [cytosol]. Phosphatidylglycerol transport via ABC system (n-C16:1, periplasm), no gene assigned. MetaNetX MNXR102520.
- ATP [cytosol] + H2O [cytosol] + pg180 [cytosol] → ADP [cytosol] + H+ [cytosol] + Phosphatidylglycerol (dioctadecanoyl, n-C18:0) [extracellular space] + Phosphate [cytosol]. Phosphatidylglycerol transport via ABC system (n-C18:0, periplasm), no gene assigned. MetaNetX MNXR102521.
- ATP [cytosol] + H2O [cytosol] + pg181 [cytosol] → ADP [cytosol] + H+ [cytosol] + Phosphatidylglycerol (dioctadec-11-enoyl, n-C18:1) [extracellular space] + Phosphate [cytosol]. Phosphatidylglycerol transport via ABC system (n-C18:1, periplasm), no gene assigned. MetaNetX MNXR102524.
- H+ [extracellular space] + phenol [extracellular space] → H+ [cytosol] + phenol [cytosol]. Phenol transport in via proton symport (periplasm), no gene assigned.
- H+ [extracellular space] + Propionate (n-C3:0) [extracellular space] → H+ [cytosol] + Propionate (n-C3:0) [cytosol]. H+/Propionate symporter (periplasm), no gene assigned.
- ATP [cytosol] + H2O [cytosol] + Putrescine [extracellular space] → ADP [cytosol] + H+ [cytosol] + Phosphate [cytosol] + Putrescine [cytosol]. Putrescine transport via ABC system (periplasm) (EC 3.6.3.31), no gene assigned. Rhea 29998, 29996; MetaNetX MNXR103338.
- ATP [cytosol] + H2O [cytosol] + Sulfite [extracellular space] → ADP [cytosol] + H+ [cytosol] + Phosphate [cytosol] + Sulfite [cytosol]. Sulfite transport via ABC system (periplasm), no gene assigned.
- ATP [cytosol] + H2O [cytosol] + sulfac [extracellular space] → ADP [cytosol] + H+ [cytosol] + Phosphate [cytosol] + sulfac [cytosol]. Sulfoacetate transport via ABC system (periplasm), no gene assigned. MetaNetX MNXR104645.
- H+ [extracellular space] + vanlt [extracellular space] ⇌ H+ [cytosol] + vanlt [cytosol]. Vanillateproton symport transport, no gene assigned.
- ATP [cytosol] + H2O [cytosol] + L-Arabinose [extracellular space] → H+ [cytosol] + ADP [cytosol] + Phosphate [cytosol] + L-Arabinose [cytosol]. L-arabinose transport via ABC system (EC 3.6.3.17), encoded by Cgl0288 and Cgl0407. MetaNetX MNXR95935.
- H+ [extracellular space] + L-Arabinose [extracellular space] ⇌ H+ [cytosol] + L-Arabinose [cytosol]. L-arabinose transport via proton symport, encoded by Cgl1253. MetaNetX MNXR95936.
- H+ [extracellular space] + L-Arabinose [cytosol] → H+ [cytosol] + L-Arabinose [extracellular space]. L-arabinose transport via proton antiport, encoded by Cgl1253. MetaNetX MNXR95937.
- ATP [cytosol] + H2O [cytosol] + Reduced glutathione [cytosol] → H+ [cytosol] + ADP [cytosol] + Phosphate [cytosol] + Reduced glutathione [extracellular space]. glutathione export via ABC system, encoded by (Cgl1993 and Cgl2320 and Cgl2321 and Cgl2322) or (Cgl1147 and Cgl1148). Rhea 29788, 29791; MetaNetX MNXR100447.
- ATP [cytosol] + H2O [cytosol] + Reduced glutathione [extracellular space] → H+ [cytosol] + ADP [cytosol] + Phosphate [cytosol] + Reduced glutathione [cytosol]. Reduced glutathione via ABC system, no gene assigned. Rhea 29788, 29787; MetaNetX MNXR100448.
- ATP [cytosol] + H2O [cytosol] + L-Lysine [extracellular space] → H+ [cytosol] + ADP [cytosol] + Phosphate [cytosol] + L-Lysine [cytosol]. L-lysine transport via ABC system (EC 3.6.3.21), encoded by Cgl1262. Rhea 29887, 29888; MetaNetX MNXR101265.
- H+ [extracellular space] + L-Lysine [extracellular space] ⇌ H+ [cytosol] + L-Lysine [cytosol]. L-lysine transport in via proton symport, encoded by Cgl0968. Rhea 28913, 28914; MetaNetX MNXR101266.
- H+ [extracellular space] + L-Lysine [cytosol] → H+ [cytosol] + L-Lysine [extracellular space]. L-lysine transport out via proton antiport, no gene assigned. MetaNetX MNXR101267.
- Citrate [cytosol] + H+ [extracellular space] → H+ [cytosol] + Citrate [extracellular space]. citrate transport out via proton antiport, no gene assigned. MetaNetX MNXR96747.
- Succinate [cytosol] + Citrate [extracellular space] → Citrate [cytosol] + Succinate [extracellular space]. Citrate transport via succinate antiport, encoded by Cgl0067. Rhea 28837, 28836; MetaNetX MNXR96752.
- 2 H+ [extracellular space] + Succinate [extracellular space] → 2 H+ [cytosol] + Succinate [cytosol]. succinate transport via proton symport (2 H), no gene assigned. Rhea 29305, 29306; MetaNetX MNXR104620.
- Succinate [cytosol] + H+ [extracellular space] → H+ [cytosol] + Succinate [extracellular space]. succinate transport out via proton antiport, no gene assigned.
- 3 H+ [extracellular space] + Succinate [extracellular space] → 3 H+ [cytosol] + Succinate [cytosol]. Succintate transport via proton symport (3 H), no gene assigned. MetaNetX MNXR104621.
- ATP [cytosol] + H2O [cytosol] + D-Carnitine [extracellular space] → H+ [cytosol] + ADP [cytosol] + Phosphate [cytosol] + D-Carnitine [cytosol]. D-carnitine transport via ABC system, no gene assigned. MetaNetX MNXR96902.
- H+ [extracellular space] + D-Carnitine [extracellular space] ⇌ H+ [cytosol] + D-Carnitine [cytosol]. D-carnitine outward transport (H+ antiport), no gene assigned. MetaNetX MNXR96903.
- L-Carnitine [extracellular space] + D-Carnitine [cytosol] → L-Carnitine [cytosol] + D-Carnitine [extracellular space]. L-carnitine/D-carnitine antiporter, no gene assigned. MetaNetX MNXR96909.
- ATP [cytosol] + H2O [cytosol] + L-Cysteine [cytosol] → H+ [cytosol] + ADP [cytosol] + Phosphate [cytosol] + L-Cysteine [extracellular space]. L-cysteine export via ABC system (EC 3.6.3.21), no gene assigned. Rhea 32796, 32797; MetaNetX MNXR97026.
- ATP [cytosol] + H2O [cytosol] + L-Cysteine [extracellular space] → H+ [cytosol] + ADP [cytosol] + Phosphate [cytosol] + L-Cysteine [cytosol]. L-cysteine uptake via ABC system (EC 3.6.3.21), no gene assigned. Rhea 32798, 32796; MetaNetX MNXR97025.
- L-Cysteine [cytosol] → L-Cysteine [extracellular space]. L-cysteine export via facilitated transport, no gene assigned. Rhea 29655, 29656; MetaNetX MNXR97029.
- H+ [cytosol] + Indole [cytosol] → H+ [extracellular space] + Indole [extracellular space]. Indole transport via proton symport, irreversible, no gene assigned. Rhea 29228, 29227; MetaNetX MNXR100835.
- H+ [extracellular space] + Indole [extracellular space] ⇌ H+ [cytosol] + Indole [cytosol]. Indole transport via proton symport, reversible, no gene assigned. Rhea 29228, 29227; MetaNetX MNXR100835.
- ATP [cytosol] + H2O [cytosol] + Spermidine [extracellular space] → H+ [cytosol] + ADP [cytosol] + Phosphate [cytosol] + Spermidine [cytosol]. spermidine transport via ABC system (EC 3.6.3.31), encoded by Cgl0426 and Cgl0427 and Cgl0428. Rhea 30000, 29999; MetaNetX MNXR104494.
- H+ [extracellular space] + Spermidine [cytosol] → H+ [cytosol] + Spermidine [extracellular space]. spermidine transport out via proton antiport, no gene assigned. Rhea 28737, 28738; MetaNetX MNXR104497.
- ATP [cytosol] + H2O [cytosol] + L-Threonine [extracellular space] → H+ [cytosol] + ADP [cytosol] + Phosphate [cytosol] + L-Threonine [cytosol]. L-threonine transport via ABC system, no gene assigned. MetaNetX MNXR104849.
- H+ [extracellular space] + L-Threonine [cytosol] → H+ [cytosol] + L-Threonine [extracellular space]. L-threonine efflux transport via proton antiport, no gene assigned. Rhea 28997, 28998; MetaNetX MNXR104851.
- Fe2+ [extracellular space] + GTP [cytosol] + H2O [cytosol] → Fe2+ [cytosol] + GDP [cytosol] + H+ [cytosol] + Phosphate [cytosol]. Iron (II) transport via ABC system (GTP) (periplasm), no gene assigned.
- Fe2+ [cytosol] + H+ [extracellular space] + potassium [extracellular space] → Fe2+ [extracellular space] + H+ [cytosol] + potassium [cytosol]. Iron(II) transport out via antiport (periplasm), no gene assigned.